Path2Models BMID000000142801: Styrene degradation
Organism: Klebsiella pneumoniae KCTC 2242
3 reactions and 3 genes.
The model assigns no subsystems; reactions are grouped by the KEGG pathway of their KEGG reaction, so a group may be only a fragment of its pathway. Arrows are two-way because the pipeline did not curate directions.

- H2O + phenylacetaldehyde + NAD(+) <-> 2 H(+) + NADH(2-) + phenylacetate in the intracellular. Phenylacetaldehyde:NAD+ oxidoreductase (EC 1.2.1.39, 1.2.1.5), encoded by KPN2242_10050. KEGG R02536.
- (S)-lactate + acetyl-CoA(4-) <-> lactoyl-CoA(4-) + acetate in the intracellular. R05508 (EC 2.8.3.1), encoded by KPN2242_11385. KEGG R05508.
- H(+) + 2 H2O + acrylonitrile <-> H(+) + acrylate + NH4(+) in the intracellular. Acrylonitrile aminohydrolase (EC 3.5.5.1, 3.5.5.5, 3.5.5.7), encoded by KPN2242_25871. KEGG R05358.

Genes: KPN2242_10050, KPN2242_11385, KPN2242_25871